Cardiolipin Biosynthesis CL(8:0/i-12:0/i-19:0/20:0) (SMP0430029)

Organism: Mus musculus
Category: Metabolite Pathway / Metabolic

Summary:
Cardiolipin (CL) is an important component of the inner mitochondrial membrane where it constitutes about 20% of the total lipid composition. It is essential for the optimal function of numerous enzymes that are involved in mitochondrial energy metabolism (Wikipedia). Cardiolipin biosynthesis occurs mainly in the mitochondria, but there also exists an alternative synthesis route for CDP-diacylglycerol that takes place in the endoplasmic reticulum. This second route may supplement this pathway. All membrane-localized enzymes are coloured dark green in the image. First, dihydroxyacetone phosphate (or glycerone phosphate) from glycolysis is used by the cytosolic enzyme glycerol-3-phosphate dehydrogenase [NAD(+)] to synthesize sn-glycerol 3-phosphate. Second, the mitochondrial outer membrane enzyme glycerol-3-phosphate acyltransferase esterifies an acyl-group to the sn-1 position of sn-glycerol 3-phosphate to form 1-acyl-sn-glycerol 3-phosphate (lysophosphatidic acid or LPA). Third, the enzyme 1-acyl-sn-glycerol-3-phosphate acyltransferase converts LPA into phosphatidic acid (PA or 1,2-diacyl-sn-glycerol 3-phosphate) by esterifying an acyl-group to the sn-2 position of the glycerol backbone. PA is then transferred to the inner mitochondrial membrane to continue cardiolipin synthesis. Fourth, magnesium-dependent phosphatidate cytidylyltransferase catalyzes the conversion of PA into CDP-diacylglycerol. Fifth, CDP-diacylglycerol--glycerol-3-phosphate 3-phosphatidyltransferase synthesizes phosphatidylglycerophosphate (PGP). Sixth, phosphatidylglycerophosphatase and protein-tyrosine phosphatase dephosphorylates PGP to form phosphatidylglycerol (PG). Last, cardiolipin synthase catalyzes the synthesis of cardiolipin by transferring a phosphatidyl group from a second CDP-diacylglycerol to PG. It requires a divalent metal cation cofactor.

References:
PMID 3027100, PMID 3755721, PMID 3015943, PMID 1721057, PMID 16682971, PMID 16141072